One subsystem of 1249653.3 (emmamglass/Bacterial_Pathogens_GENRE_Database), a genome-scale metabolic model of Ehrlichia chaffeensis str. Liberty: 12 reactions and 14 genes.
The model file names no subsystems; reactions are grouped by the subsystem or pathway that their identifiers have in BiGG, VMH, KEGG or MetaCyc, so a group may be only a fragment of its pathway.
Gene identifiers with a prefix, such as ech:ECH_0918, appear to be sequence matches in KEGG and can belong to other species.

- Succinate + Q <=> Fumarate + QH2 in the cytosol. Complex_II (EC 1.3.5.1), encoded by ech:ECH_0918 or echl:ECHLIB_0797 or ech:ECH_0316 or ech:ECH_0917.
- L-Malate <=> H2O + Fumarate in the cytosol. Fumarate Hydratase (EC 4.2.1.2), encoded by ech:ECH_0376.
- ATP + CoA + Succinate <=> ADP + Phosphate + Succinyl-CoA in the cytosol. Succinate Thiokinase (EC 6.2.1.5), encoded by ech:ECH_0980 or ech:ECH_0979.
- Dihydrolipoamide-E + Succinyl-CoA <=> S-Succinyldihydrolipoamide-E + CoA in the cytosol. 2-oxoacid dehydrogenase family protein (EC 2.3.1.61), encoded by ech:ECH_1065.
- Enzyme N6-(lipoyl)lysine + 3-Carboxy-1-hydroxypropyl-ThPP <=> TPP + S-Succinyldihydrolipoamide-E in the cytosol. 2-oxoglutarate dehydrogenase E1 component, putative / oxoglutarate decarboxylase, putative / alpha-ketoglutaric dehydrogenase, putative (EC 1.2.4.2), encoded by echl:ECHLIB_0311.
- 2-Oxoglutarate + TPP + H+ => 3-Carboxy-1-hydroxypropyl-ThPP + CO2 in the cytosol. 2-Oxoglutarate Dehydrogenase E1 Component, Putative / Oxoglutarate Decarboxylase, Putative / Alpha-Ketoglutaric Dehydrogenase, Putative (EC 1.2.4.2), encoded by echl:ECHLIB_0311.
- NAD + L-Malate <=> NADH + Oxaloacetate + H+ in the cytosol. Malate Dehydrogenase (Nad) (EC 1.1.1.299, 1.1.1.37), encoded by ech:ECH_0641.
- Oxaloacetate + H2O + Acetyl-CoA => CoA + H+ + Citrate in the cytosol. Citrate Synthase (EC 2.3.3.1, 2.3.3.16, 2.3.3.3), encoded by ech:ECH_0124.
- Citrate <=> H2O + cis-Aconitate in the cytosol. Aconitate Hydratase (EC 4.2.1.3, 4.2.1.4), encoded by ech:ECH_1031 or echl:ECHLIB_0135.
- cis-Aconitate + H2O <=> Isocitrate in the cytosol. Aconitate Hydratase, Cytoplasmic, Putative / Citrate Hydro-Lyase/Aconitase, Putative (EC 4.2.1.3), encoded by ech:ECH_1031 or echl:ECHLIB_0135.
- Isocitrate + NADP <=> NADPH + H+ + Oxalosuccinate in the cytosol. Isocitrate:Nadp+ Oxidoreductase (EC 1.1.1.42), encoded by ech:ECH_1114.
- Oxalosuccinate + H+ => CO2 + 2-Oxoglutarate in the cytosol. IDH (ambiguous) (EC 1.1.1.42, 4.1.1.-), encoded by ech:ECH_1114.

Subsystem: Citrate cycle (TCA cycle)